One subsystem of blankName (saracardoso/Metabolic_Models), a genome-scale metabolic model of Homo sapiens: 8 reactions and 7 genes.

1. MAR03861, EC 2.6.1.1
   3-sulfinoalanine + AKG + H+ => 3-sulfinylpyruvic acid + glutamate  (cytosol)
   Genes: GOT1 Closed in the default model.

2. MAR03851
   3-sulfinylpyruvic acid + H2O => H+ + pyruvate + sulfite  (cytosol) Closed in the default model.

3. MAR03866
   3-sulfinylpyruvic acid + H2O => H+ + pyruvate + sulfite  (mitochondria)

4. MAR03915, EC 2.1.1.8
   SAM + THF => 5-methyl-THF + SAH  (cytosol)
   Genes: HNMT Closed in the default model.

5. MAR04084, EC 3.1.3.7
   H2O + PAP => AMP + Pi  (cytosol)
   Genes: BPNT2 or BPNT1
   Evidence: PMID 10224133

6. MAR04187, EC 3.1.3.7
   H2O + PAPS => adenylyl sulfate + Pi  (cytosol)
   Genes: BPNT2 or BPNT1
   Evidence: PMID 10224133 Closed in the default model.

7. MAR04701, EC 1.5.8.4
   dimethylglycine + H+ + SAH => SAM + sarcosine  (cytosol)
   Genes: SARDH or DMGDH Closed in the default model.

8. MAR04840, EC 1.1.1.50
   H2O + H2S2O3 => 2 H+ + H2S + sulfate  (cytosol)
   Genes: AKR1C4 Closed in the default model.

Subsystem: Sulfur metabolism